Biosynthesis of cofactors - Sideroxyarcus emersonii (part 2 of 2)
KEGG pathway seme01240
Organism: Sideroxyarcus emersonii (Prokaryotes > Bacteria > Betaproteobacteria > Sideroxyarcus)
Projected from a reference pathway through KEGG orthologs, so not all of it need apply to this organism.

Lipoic acid biosynthesis, plants and bacteria, octanoyl-ACP => dihydrolipoyl-E2/H (module M00881, complete in this genome)
Step 2: [Lipoyl-carrier protein E2]-N6-octanoyl-L-lysine => Enzyme N6-(dihydrolipoyl)lysine. [Lipoyl-carrier protein E2]-N6-octanoyl-L-lysine + [Fe-S] cluster scaffold protein carrying a [4Fe-4S]2+ cluster + 2 S-Adenosyl-L-methionine + 2 Reduced [2Fe-2S] ferredoxin + 8 H+ <=> Enzyme N6-(dihydrolipoyl)lysine + [Fe-S] cluster scaffold protein + 2 Hydrogen sulfide + 4 Fe2+ + 2 L-Methionine + 2 5'-Deoxyadenosine + 2 Oxidized [2Fe-2S] ferredoxin (R12423, EC 2.8.1.8). Catalysed by lipoyl synthase: MIZ01_2051.
Step 3: From the substrate of step 1: Octanoyl-[acp] => [Glycine cleavage system H]-N6-octanoyl-L-lysine. Octanoyl-[acp] + Glycine cleavage system H <=> [Glycine cleavage system H]-N6-octanoyl-L-lysine + Acyl-carrier protein (R12428, EC 2.3.1.181). Catalysed by lipoyl(octanoyl) transferase: MIZ01_0657.
Step 4: [Glycine cleavage system H]-N6-octanoyl-L-lysine => Dihydrolipoylprotein. [Glycine cleavage system H]-N6-octanoyl-L-lysine + [Fe-S] cluster scaffold protein carrying a [4Fe-4S]2+ cluster + 2 S-Adenosyl-L-methionine + 2 Reduced [2Fe-2S] ferredoxin + 8 H+ <=> Dihydrolipoylprotein + [Fe-S] cluster scaffold protein + 2 Hydrogen sulfide + 4 Fe2+ + 2 L-Methionine + 2 5'-Deoxyadenosine + 2 Oxidized [2Fe-2S] ferredoxin (R12424, EC 2.8.1.8). Catalysed by lipoyl synthase: MIZ01_2051.

Riboflavin biosynthesis, plants and bacteria, GTP => riboflavin/FMN/FAD (module M00125, partly present)
Step 1: GTP => 2,5-Diamino-6-(5-phospho-D-ribosylamino)pyrimidin-4(3H)-one. GTP + 4 H2O <=> Formate + 2,5-Diamino-6-(5-phospho-D-ribosylamino)pyrimidin-4(3H)-one + 2 Orthophosphate (R00425, EC 3.5.4.25). Catalysed by 3,4-dihydroxy 2-butanone 4-phosphate synthase / GTP cyclohydrolase II: MIZ01_0581.
Step 2: 2,5-Diamino-6-(5-phospho-D-ribosylamino)pyrimidin-4(3H)-one => 5-Amino-6-(5'-phosphoribosylamino)uracil. 2,5-Diamino-6-(5-phospho-D-ribosylamino)pyrimidin-4(3H)-one + H2O <=> 5-Amino-6-(5'-phosphoribosylamino)uracil + Ammonia (R03459, EC 3.5.4.26). Catalysed by diaminohydroxyphosphoribosylaminopyrimidine deaminase / 5-amino-6-(5-phosphoribosylamino)uracil reductase: MIZ01_0576.
Step 3: 5-Amino-6-(5'-phosphoribosylamino)uracil => 5-Amino-6-(5'-phospho-D-ribitylamino)uracil. 5-Amino-6-(5'-phospho-D-ribitylamino)uracil + NADP+ <=> 5-Amino-6-(5'-phosphoribosylamino)uracil + NADPH + H+ (R03458, EC 1.1.1.193). Catalysed by diaminohydroxyphosphoribosylaminopyrimidine deaminase / 5-amino-6-(5-phosphoribosylamino)uracil reductase: MIZ01_0576.
Step 4: 5-Amino-6-(5'-phospho-D-ribitylamino)uracil => 5-Amino-6-(1-D-ribitylamino)uracil. Reaction R07280. No gene is listed for this step.
Step 5: New starting compound: D-Ribulose 5-phosphate => L-3,4-Dihydroxybutan-2-one 4-phosphate. D-Ribulose 5-phosphate <=> L-3,4-Dihydroxybutan-2-one 4-phosphate + Formate (R07281, EC 4.1.99.12). Catalysed by 3,4-dihydroxy 2-butanone 4-phosphate synthase / GTP cyclohydrolase II: MIZ01_0581.
Step 6: 5-Amino-6-(1-D-ribitylamino)uracil + L-3,4-Dihydroxybutan-2-one 4-phosphate => 6,7-Dimethyl-8-(D-ribityl)lumazine. 5-Amino-6-(1-D-ribitylamino)uracil + L-3,4-Dihydroxybutan-2-one 4-phosphate <=> 6,7-Dimethyl-8-(D-ribityl)lumazine + 2 H2O + Orthophosphate (R04457, EC 2.5.1.78). Catalysed by 6,7-dimethyl-8-ribityllumazine synthase: MIZ01_0582.
Step 7: 6,7-Dimethyl-8-(D-ribityl)lumazine => Riboflavin. 2 6,7-Dimethyl-8-(D-ribityl)lumazine <=> Riboflavin + 5-Amino-6-(1-D-ribitylamino)uracil (R00066, EC 2.5.1.9). Catalysed by riboflavin synthase: MIZ01_0577.
Step 8: Riboflavin => FMN. ATP + Riboflavin <=> ADP + FMN (R00549, EC 2.7.1.26). Catalysed by riboflavin kinase / FMN adenylyltransferase: MIZ01_1846.
Step 9: FMN => FAD. ATP + FMN <=> Diphosphate + FAD (R00161, EC 2.7.7.2). Catalysed by riboflavin kinase / FMN adenylyltransferase: MIZ01_1846.

De novo pyrimidine biosynthesis, glutamine (+ PRPP) => UMP (module M00051, partly present)
Step 1: L-Glutamine => Carbamoyl phosphate. 2 ATP + L-Glutamine + HCO3- + H2O <=> 2 ADP + Orthophosphate + L-Glutamate + Carbamoyl phosphate (R00575, EC 6.3.5.5). Catalysed by carbamoyl-phosphate synthase large subunit: MIZ01_0987; carbamoyl-phosphate synthase small subunit: MIZ01_0986.
Step 2: Carbamoyl phosphate => N-Carbamoyl-L-aspartate. Carbamoyl phosphate + L-Aspartate <=> Orthophosphate + N-Carbamoyl-L-aspartate (R01397, EC 2.1.3.2). Catalysed by aspartate carbamoyltransferase catalytic subunit: MIZ01_2673.
Step 3: N-Carbamoyl-L-aspartate => (S)-Dihydroorotate. (S)-Dihydroorotate + H2O <=> N-Carbamoyl-L-aspartate (R01993, EC 3.5.2.3). Catalysed by dihydroorotase: MIZ01_2672, MIZ01_2697.
Step 4: (S)-Dihydroorotate => Orotate. (S)-Dihydroorotate + Quinone <=> Orotate + Hydroquinone (R01868, EC 1.3.5.2). Catalysed by dihydroorotate dehydrogenase: MIZ01_2117.
Step 5: Orotate + 5-Phospho-alpha-D-ribose 1-diphosphate => Orotidine 5'-phosphate. Orotidine 5'-phosphate + Diphosphate <=> Orotate + 5-Phospho-alpha-D-ribose 1-diphosphate (R01870, EC 2.4.2.10). Catalysed by orotate phosphoribosyltransferase: MIZ01_0028.
Step 6: Orotidine 5'-phosphate => UMP. Orotidine 5'-phosphate <=> UMP + CO2 (R00965, EC 4.1.1.23). Catalysed by orotidine-5'-phosphate decarboxylase: MIZ01_1806.

Thiamine biosynthesis, prokaryotes, AIR (+ DXP/glycine) => TMP/TPP (module M00895, partly present)
Step 1: Sulfur-carrier protein => Adenylyl-[sulfur-carrier protein]. Reaction R07459. No gene is listed for this step.
Step 2: Adenylyl-[sulfur-carrier protein] => Thiocarboxy-[sulfur-carrier protein]. Reaction R07461. No gene is listed for this step.
Step 3: New starting compound: Glycine => Iminoglycine. Glycine + Oxygen <=> Iminoglycine + Hydrogen peroxide (R07463, EC 1.4.3.19). Catalysed by glycine oxidase: MIZ01_1836.
Step 4: 1-Deoxy-D-xylulose 5-phosphate + Iminoglycine + Thiocarboxy-[sulfur-carrier protein] => 2-[(2R,5Z)-2-Carboxy-4-methylthiazol-5(2H)-ylidene]ethyl phosphate. 1-Deoxy-D-xylulose 5-phosphate + Iminoglycine + Thiocarboxy-[sulfur-carrier protein] <=> 2-[(2R,5Z)-2-Carboxy-4-methylthiazol-5(2H)-ylidene]ethyl phosphate + Sulfur-carrier protein + 2 H2O (R10247, EC 2.8.1.10). Catalysed by thiazole synthase: MIZ01_0307.
Step 5: 2-[(2R,5Z)-2-Carboxy-4-methylthiazol-5(2H)-ylidene]ethyl phosphate => 2-(2-Carboxy-4-methylthiazol-5-yl)ethyl phosphate. Reaction R09977. No gene is listed for this step.
Step 6: New starting compound: Aminoimidazole ribotide => 4-Amino-2-methyl-5-(phosphooxymethyl)pyrimidine. Aminoimidazole ribotide + S-Adenosyl-L-methionine <=> 4-Amino-2-methyl-5-(phosphooxymethyl)pyrimidine + 5'-Deoxyadenosine + L-Methionine + Formate + CO (R03472, EC 4.1.99.17). Catalysed by phosphomethylpyrimidine synthase: MIZ01_2653.
Step 7: 4-Amino-2-methyl-5-(phosphooxymethyl)pyrimidine => 4-Amino-5-hydroxymethyl-2-methylpyrimidine diphosphate. ATP + 4-Amino-2-methyl-5-(phosphooxymethyl)pyrimidine <=> ADP + 4-Amino-5-hydroxymethyl-2-methylpyrimidine diphosphate (R04509, EC 2.7.4.7). Catalysed by hydroxymethylpyrimidine/phosphomethylpyrimidine kinase: MIZ01_0040.
Step 8: 4-Amino-5-hydroxymethyl-2-methylpyrimidine diphosphate + 2-(2-Carboxy-4-methylthiazol-5-yl)ethyl phosphate => Thiamin monophosphate. 4-Amino-5-hydroxymethyl-2-methylpyrimidine diphosphate + 2-(2-Carboxy-4-methylthiazol-5-yl)ethyl phosphate <=> Thiamin monophosphate + Diphosphate + CO2 (R10712, EC 2.5.1.3). Catalysed by thiamine-phosphate pyrophosphorylase: MIZ01_0039.
Step 9: Thiamin monophosphate => Thiamin diphosphate. ATP + Thiamin monophosphate <=> ADP + Thiamin diphosphate (R00617, EC 2.7.4.16). Catalysed by thiamine-monophosphate kinase: MIZ01_0584.

Pantothenate biosynthesis, valine/L-aspartate => pantothenate (module M00119, partly present)
Step 1: L-Valine <=> 3-Methyl-2-oxobutanoic acid. L-Valine + 2-Oxoglutarate <=> 3-Methyl-2-oxobutanoic acid + L-Glutamate (R01214, EC 2.6.1.42). Catalysed by branched-chain amino acid aminotransferase: MIZ01_1852.
Step 2: 3-Methyl-2-oxobutanoic acid => 2-Dehydropantoate. 5,10-Methylenetetrahydrofolate + 3-Methyl-2-oxobutanoic acid + H2O <=> Tetrahydrofolate + 2-Dehydropantoate (R01226, EC 2.1.2.11). Catalysed by 3-methyl-2-oxobutanoate hydroxymethyltransferase: MIZ01_0889.
Step 3: 2-Dehydropantoate => (R)-Pantoate. Reaction R02472. No gene is listed for this step.
Step 4: New starting compound: L-Aspartate => beta-Alanine. L-Aspartate <=> beta-Alanine + CO2 (R00489, EC 4.1.1.11). Catalysed by aspartate 1-decarboxylase: MIZ01_0891.
Step 5: (R)-Pantoate + beta-Alanine => Pantothenate. ATP + (R)-Pantoate + beta-Alanine <=> AMP + Diphosphate + Pantothenate (R02473, EC 6.3.2.1). Catalysed by pantoate--beta-alanine ligase: MIZ01_0890.

Pyridoxal phosphate biosynthesis, erythrose-4P => pyridoxal-P (module M00124, partly present)
Step 1: D-Erythrose 4-phosphate <=> 4-Phospho-D-erythronate. Reaction R01825. No gene is listed for this step.
Step 2: 4-Phospho-D-erythronate <=> 2-Oxo-3-hydroxy-4-phosphobutanoate. Reaction R04210. No gene is listed for this step.
Step 3: 2-Oxo-3-hydroxy-4-phosphobutanoate <=> O-Phospho-4-hydroxy-L-threonine. O-Phospho-4-hydroxy-L-threonine + 2-Oxoglutarate <=> 2-Oxo-3-hydroxy-4-phosphobutanoate + L-Glutamate (R05085, EC 2.6.1.52). Catalysed by phosphoserine aminotransferase: MIZ01_1817, MIZ01_2261.
Step 4: O-Phospho-4-hydroxy-L-threonine => 2-Amino-3-oxo-4-phosphonooxybutyrate. O-Phospho-4-hydroxy-L-threonine + NAD+ <=> 2-Amino-3-oxo-4-phosphonooxybutyrate + NADH + H+ (R05681, EC 1.1.1.262). Catalysed by 4-hydroxythreonine-4-phosphate dehydrogenase: MIZ01_0042.
Step 5: 2-Amino-3-oxo-4-phosphonooxybutyrate => 3-Amino-2-oxopropyl phosphate. 2-Amino-3-oxo-4-phosphonooxybutyrate <=> 3-Amino-2-oxopropyl phosphate + CO2 (R07406, EC 1.1.1.262). Catalysed by 4-hydroxythreonine-4-phosphate dehydrogenase: MIZ01_0042.
Step 6: 3-Amino-2-oxopropyl phosphate => Pyridoxine phosphate. 3-Amino-2-oxopropyl phosphate + 1-Deoxy-D-xylulose 5-phosphate <=> Pyridoxine phosphate + Orthophosphate + 2 H2O (R05838, EC 2.6.99.2). Catalysed by pyridoxine 5-phosphate synthase: MIZ01_1693.
Step 7: Pyridoxine phosphate => Pyridoxal phosphate. Reaction R00278. No gene is listed for this step.

C1-unit interconversion, prokaryotes (module M00140, partly present)
Step 1: Tetrahydrofolate => 5,10-Methylenetetrahydrofolate. 5,10-Methylenetetrahydrofolate + Glycine + H2O <=> Tetrahydrofolate + L-Serine (R00945, EC 2.1.2.1). Catalysed by glycine hydroxymethyltransferase: MIZ01_0574.
Step 2: 5,10-Methylenetetrahydrofolate <=> 5,10-Methenyltetrahydrofolate. 5,10-Methylenetetrahydrofolate + NADP+ <=> 5,10-Methenyltetrahydrofolate + NADPH (R01220, EC 1.5.1.5). Catalysed by methylenetetrahydrofolate dehydrogenase (NADP+) / methenyltetrahydrofolate cyclohydrolase: MIZ01_1136.
Step 3: 5,10-Methenyltetrahydrofolate <=> 10-Formyltetrahydrofolate. 5,10-Methenyltetrahydrofolate + H2O <=> 10-Formyltetrahydrofolate + H+ (R01655, EC 3.5.4.9). Catalysed by methylenetetrahydrofolate dehydrogenase (NADP+) / methenyltetrahydrofolate cyclohydrolase: MIZ01_1136.
Step 4: 10-Formyltetrahydrofolate => Tetrahydrofolate. Reaction R00943. No gene is listed for this step.

Further reactions
  Cobyrinate => Cob(II)yrinate a,c diamide. Cobyrinate + 2 L-Glutamine + 2 ATP + 2 H2O <=> Cob(II)yrinate a,c diamide + 2 L-Glutamate + 2 ADP + 2 Orthophosphate (R05815, EC 6.3.5.11). Catalysed by cobyrinic acid a,c-diamide synthase: MIZ01_1464.
  Hydrogenobyrinate => Hydrogenobyrinate a,c diamide. Hydrogenobyrinate + 2 L-Glutamine + 2 ATP + 2 H2O <=> Hydrogenobyrinate a,c diamide + 2 Orthophosphate + 2 L-Glutamate + 2 ADP (R05224, EC 6.3.5.9). Catalysed by cobyrinic acid a,c-diamide synthase: MIZ01_1464.
  1,4-Dihydroxy-2-naphthoate + all-trans-Polyprenyl diphosphate => Demethylmenaquinol. all-trans-Polyprenyl diphosphate + 1,4-Dihydroxy-2-naphthoate <=> Demethylmenaquinol + Diphosphate + CO2 (R10757, EC 2.5.1.74). Catalysed by 1,4-dihydroxy-2-naphthoate polyprenyltransferase: MIZ01_0400.
  Demethylmenaquinol => Menaquinol. Demethylmenaquinol + S-Adenosyl-L-methionine <=> Menaquinol + S-Adenosyl-L-homocysteine (R09736, EC 2.1.1.163). Catalysed by demethylmenaquinone methyltransferase / 2-methoxy-6-polyprenyl-1,4-benzoquinol methylase: MIZ01_2706.
  Cob(II)yrinate a,c diamide => Adenosyl cobyrinate a,c diamide. 2 ATP + 2 Cob(II)yrinate a,c diamide + [Reduced NADPH---hemoprotein reductase] <=> 2 Triphosphate + 2 Adenosyl cobyrinate a,c diamide + [Oxidized NADPH---hemoprotein reductase] (R12184, EC 2.5.1.17). Catalysed by cob(I)alamin adenosyltransferase: MIZ01_2137.
  Adenosyl cobyrinate hexaamide => Adenosyl cobinamide. ATP + Adenosyl cobyrinate hexaamide + (R)-1-Aminopropan-2-ol <=> ADP + Orthophosphate + Adenosyl cobinamide (R07302, EC 6.3.1.10). Catalysed by adenosylcobinamide-phosphate synthase: MIZ01_0969.
  Adenosyl cobyrinate hexaamide => Adenosyl cobinamide phosphate. Adenosyl cobyrinate hexaamide + D-1-Aminopropan-2-ol O-phosphate + ATP <=> Adenosyl cobinamide phosphate + ADP + Orthophosphate (R06529, EC 6.3.1.10). Catalysed by adenosylcobinamide-phosphate synthase: MIZ01_0969.
  Coproporphyrin III => Fe-coproporphyrin III. Fe-coproporphyrin III + 2 H+ <=> Coproporphyrin III + Fe2+ (R11329, EC 4.99.1.9). Catalysed by protoporphyrin/coproporphyrin ferrochelatase: MIZ01_0977.
  D-Glucose 1-phosphate => UDP-glucose. UTP + D-Glucose 1-phosphate <=> Diphosphate + UDP-glucose (R00289, EC 2.7.7.9). Catalysed by UTP--glucose-1-phosphate uridylyltransferase: MIZ01_1684.
  UDP-glucose => UDP-glucuronate. UDP-glucose + H2O + 2 NAD+ <=> UDP-glucuronate + 2 NADH + 2 H+ (R00286, EC 1.1.1.22). Catalysed by UDPglucose 6-dehydrogenase: MIZ01_1166.
  8-Amino-7-(carboxyamino)nonanoate => Dethiobiotin. 8-Amino-7-(carboxyamino)nonanoate + ATP <=> Dethiobiotin + ADP + Orthophosphate (R12934, EC 6.3.3.3). Catalysed by dethiobiotin synthetase: MIZ01_2357.
  L-Glutamate => gamma-L-Glutamyl-L-cysteine. ATP + L-Glutamate + L-Cysteine <=> ADP + Orthophosphate + gamma-L-Glutamyl-L-cysteine (R00894, EC 6.3.2.2). Catalysed by glutamate---cysteine ligase: MIZ01_0078.
  Chorismate => 4-Amino-4-deoxychorismate. Chorismate + L-Glutamine <=> 4-Amino-4-deoxychorismate + L-Glutamate (R01716, EC 2.6.1.85). Catalysed by para-aminobenzoate synthetase component I: MIZ01_0290.
  4-Amino-4-deoxychorismate => 4-Aminobenzoate. 4-Amino-4-deoxychorismate <=> 4-Aminobenzoate + Pyruvate (R05553, EC 4.1.3.38). Catalysed by 4-amino-4-deoxychorismate lyase: MIZ01_1378.
  Phylloquinone => Phylloquinol. Phylloquinone + NADH + H+ <=> Phylloquinol + NAD+ (R03816, EC 1.6.5.2). Catalysed by NAD(P)H dehydrogenase (quinone): MIZ01_2698.
  GTP => 7,8-Dihydroneopterin 3'-triphosphate. GTP + H2O <=> 7,8-Dihydroneopterin 3'-triphosphate + Formate (R00424, EC 3.5.4.16). Catalysed by GTP cyclohydrolase IB: MIZ01_0642.
  7,8-Dihydroneopterin 3'-triphosphate => 6-Pyruvoyltetrahydropterin. 7,8-Dihydroneopterin 3'-triphosphate <=> 6-Pyruvoyltetrahydropterin + Triphosphate (R04286, EC 4.2.3.12). Catalysed by 6-pyruvoyltetrahydropterin/6-carboxytetrahydropterin synthase: MIZ01_1977.
  4-Methyl-5-(2-phosphooxyethyl)thiazole + 4-Amino-5-hydroxymethyl-2-methylpyrimidine diphosphate => Thiamin monophosphate. 4-Amino-5-hydroxymethyl-2-methylpyrimidine diphosphate + 4-Methyl-5-(2-phosphooxyethyl)thiazole <=> Diphosphate + Thiamin monophosphate (R03223, EC 2.5.1.3). Catalysed by thiamine-phosphate pyrophosphorylase: MIZ01_0039.
  Menaquinone => Menaquinol. Menaquinone + H+ + NADH <=> Menaquinol + NAD+ (R02964, EC 1.6.5.2). Catalysed by NAD(P)H dehydrogenase (quinone): MIZ01_2698.
  NAD+ => NADP+. ATP + NAD+ <=> ADP + NADP+ (R00104, EC 2.7.1.23). Catalysed by NAD+ kinase: MIZ01_0979.
  Dihydrofolate <=> Folate. Dihydrofolate + NAD+ <=> Folate + NADH + H+ (R02235, EC 1.5.1.3). Catalysed by dihydrofolate reductase: MIZ01_2249.
  Folate => Tetrahydrofolate. Tetrahydrofolate + 2 NAD+ <=> Folate + 2 NADH + 2 H+ (R00937, EC 1.5.1.3). Catalysed by dihydrofolate reductase: MIZ01_2249.
  Tetrahydrofolate <=> THF-L-glutamate. ATP + Tetrahydrofolate + L-Glutamate <=> ADP + Orthophosphate + THF-L-glutamate (R00942, EC 6.3.2.17). Catalysed by dihydrofolate synthase / folylpolyglutamate synthase: MIZ01_1866.
  Folate => Tetrahydrofolate. Tetrahydrofolate + 2 NADP+ <=> Folate + 2 NADPH + 2 H+ (R00940, EC 1.5.1.3). Catalysed by dihydrofolate reductase: MIZ01_2249.
  Dihydrofolate <=> Folate. Dihydrofolate + NADP+ <=> Folate + NADPH + H+ (R02236, EC 1.5.1.3). Catalysed by dihydrofolate reductase: MIZ01_2249.
  4-Amino-5-hydroxymethyl-2-methylpyrimidine => 4-Amino-2-methyl-5-(phosphooxymethyl)pyrimidine. ATP + 4-Amino-5-hydroxymethyl-2-methylpyrimidine <=> ADP + 4-Amino-2-methyl-5-(phosphooxymethyl)pyrimidine (R03471, EC 2.7.1.49). Catalysed by hydroxymethylpyrimidine/phosphomethylpyrimidine kinase: MIZ01_0040.
  Enzyme N6-(dihydrolipoyl)lysine <=> Enzyme N6-(lipoyl)lysine. Enzyme N6-(dihydrolipoyl)lysine + NAD+ <=> Enzyme N6-(lipoyl)lysine + NADH + H+ (R07618, EC 1.8.1.4). Catalysed by dihydrolipoyl dehydrogenase: MIZ01_2234.
  L-Methionine => S-Adenosyl-L-methionine. Orthophosphate + Diphosphate + S-Adenosyl-L-methionine <=> ATP + L-Methionine + H2O (R00177, EC 2.5.1.6). Catalysed by S-adenosylmethionine synthetase: MIZ01_0141.
  Cob(I)alamin => Cobamide coenzyme. ATP + Cob(I)alamin <=> Triphosphate + Cobamide coenzyme (R01492, EC 2.5.1.17). Catalysed by cob(I)alamin adenosyltransferase: MIZ01_2137.
  Biopterin => Tetrahydrobiopterin. Tetrahydrobiopterin + 2 NADP+ <=> Biopterin + 2 NADPH + 2 H+ (R01812, EC 1.5.1.33). Catalysed by pteridine reductase: MIZ01_0132.
  L-Cysteine => [Enzyme]-S-sulfanylcysteine. [Enzyme]-cysteine + L-Cysteine <=> [Enzyme]-S-sulfanylcysteine + L-Alanine (R07460, EC 2.8.1.7). Catalysed by cysteine desulfurase: MIZ01_0759, MIZ01_2008.
  Biopterin => 7,8-Dihydrobiopterin. 7,8-Dihydrobiopterin + NADP+ <=> Biopterin + NADPH + H+ (R12644, EC 1.5.1.33). Catalysed by pteridine reductase: MIZ01_0132.
  7,8-Dihydrobiopterin => Tetrahydrobiopterin. Tetrahydrobiopterin + NADP+ <=> 7,8-Dihydrobiopterin + NADPH + H+ (R11765, EC 1.5.1.3, 1.5.1.33). Catalysed by dihydrofolate reductase: MIZ01_2249; pteridine reductase: MIZ01_0132.
  THF-polyglutamate <=> THF-polyglutamate. ATP + THF-polyglutamate(n) + L-Glutamate <=> ADP + Orthophosphate + THF-polyglutamate(n+1) (R04241, EC 6.3.2.17). Catalysed by dihydrofolate synthase / folylpolyglutamate synthase: MIZ01_1866.

Modules complete in this genome
  Tetrahydrofolate biosynthesis, GTP => THF (M00126)
  Adenine ribonucleotide biosynthesis, IMP => ADP,ATP (M00049)
  Pyrimidine ribonucleotide biosynthesis, UMP => UDP/UTP,CDP/CTP (M00052)
  NAD biosynthesis, aspartate => quinolinate => NAD (M00115)
  Ubiquinone biosynthesis, prokaryotes, chorismate (+ polyprenyl-PP) => ubiquinol (M00117)
  Coenzyme A biosynthesis, pantothenate => CoA (M00120)
  Heme biosynthesis, plants and bacteria, glutamate => heme (M00121)
  Biotin biosynthesis, pimeloyl-ACP/CoA => biotin (M00123)
  Pimeloyl-ACP biosynthesis, BioC-BioH pathway, malonyl-ACP => pimeloyl-ACP (M00572)
  Siroheme biosynthesis, glutamyl-tRNA => siroheme (M00846)
  Lipoic acid biosynthesis, plants and bacteria, octanoyl-ACP => dihydrolipoyl-E2/H (M00881)
  Molybdenum cofactor biosynthesis, GTP => molybdenum cofactor (M00880)
